One subsystem of Model Exported from COBRA Toolbox (emilpaulitz/PCM), a genome-scale metabolic model of an organism or community that the file does not name: 6 reactions and 2 genes.

1. 9alpha-copalyl-diphosphate lyase (decyclizing), EC 5.5.1.14
   3 H+, proton + Geranylgeranyl_diphosphate => 9alpha-Copalyl diphosphate  (chloroplast)
   Rhea 25524, 25525; KEGG R06312; MetaNetX MNXR110132
   Note: Imported from aragem model, gpr from Uniprot

2. 9alpha-copalyl-diphosphate diphosphate-lyase (9beta-pimara-7,15-diene-forming), EC 4.2.3.35
   9alpha-Copalyl diphosphate => Diphosphate, Pyrophosphate + 3 H+, proton + 9beta-Pimara-7,15-diene  (chloroplast)
   Rhea 25560, 25561; KEGG R09117; MetaNetX MNXR112557
   Note: Imported from aragem model, gpr from Uniprot

3. ent-copalyl-diphosphate lyase, EC 5.5.1.13
   3 H+, proton + Geranylgeranyl_diphosphate => ent-Copalyl diphosphate  (chloroplast)
   Genes: At4g02780
   Rhea 14841, 14842; KEGG R02068; MetaNetX MNXR107295
   Note: Imported from aragem model, gpr from Uniprot

4. ent-copalyl-diphosphate diphosphate-lyase [ent-sandaracopimara-8(14),15-diene-forming], EC 4.2.3.29
   ent-Copalyl diphosphate => Diphosphate, Pyrophosphate + 3 H+, proton + (+)-Sandaracopimaradiene  (chloroplast)
   Rhea 25536, 25537; KEGG R09120; MetaNetX MNXR112560
   Note: Imported from aragem model, gpr from Uniprot

5. ent-copalyl-diphosphate diphosphate-lyase (cyclizing, ent-isokaurene-forming), EC 4.2.3.103
   ent-Copalyl diphosphate => Diphosphate, Pyrophosphate + 3 H+, proton + ent-Isokaurene  (chloroplast)
   Rhea 25759, 25760; KEGG R09903; MetaNetX MNXR113300
   Note: Imported from aragem model, gpr from Uniprot

6. ent-copalyl-diphosphate diphosphate-lyase, EC 4.2.3.19
   ent-Copalyl diphosphate => Diphosphate, Pyrophosphate + 3 H+, proton + ent-Kaurene  (chloroplast)
   Genes: At1g79460
   Rhea 22220, 22221; KEGG R05092; MetaNetX MNXR109314
   Note: Imported from aragem model, gpr from Uniprot

Genes: At1g79460, At4g02780

Subsystem: Diterpenoid biosynthesis